One subsystem of Path2Models BMID000000140957, a genome-scale metabolic model of Saccharopolyspora erythraea (strain NRRL 23338): 30 reactions and 71 genes.
The model assigns no subsystems; reactions are grouped by the KEGG pathway of their KEGG reaction, so a group may be only a fragment of its pathway. Arrows are two-way because the pipeline did not curate directions.

- D-fructofuranose 1,6-bisphosphate(4-) ⇌ D-glyceraldehyde 3-phosphate + glycerone phosphate in the intracellular. D-fructose-1,6-bisphosphate D-glyceraldehyde-3-phosphate-lyase (glycerone-phosphate-forming) (EC 4.1.2.13), encoded by fbp or SACE_RS30355 or fbaA or MetaCyc_GD36_207036_MONOMER.
- pyruvate + D-glyceraldehyde 3-phosphate ⇌ 2-dehydro-3-deoxy-6-phosphonato-D-gluconate(3-) in the intracellular. 2-dehydro-3-deoxy-D-gluconate-6-phosphate D-glyceraldehyde-3-phosphate-lyase (EC 4.1.2.-, 4.1.2.14), encoded by eda or SACE_RS23935 or SACE_RS28650 or MetaCyc_GD36_201734_MONOMER or MetaCyc_GD36_202603_MONOMER or MetaCyc_GD36_204885_MONOMER or MetaCyc_GD36_205844_MONOMER.
- H(+) + 2-dehydro-3-deoxy-6-phosphonato-D-gluconate(3-) + ADP ⇌ ATP + 2-dehydro-3-deoxy-D-gluconate in the intracellular. ATP:2-dehydro-3-deoxy-D-gluconate 6-phosphotransferase (EC 2.7.1.45), encoded by SACE_RS23930 or SACE_RS28655 or MetaCyc_GD36_204884_MONOMER or MetaCyc_GD36_205845_MONOMER.
- H2O + 2-dehydro-3-deoxy-6-phosphonato-D-gluconate(3-) ⇌ 6-phosphonatooxy-D-gluconate in the intracellular. 6-Phospho-D-gluconate hydro-lyase(2-dehydro-3-deoxy-6-phospho-D-gluconate-forming) (EC 4.2.1.12), encoded by edd or MetaCyc_GD36_201735_MONOMER.
- CO(2) + D-ribulose 5-phosphate(2-) + NADPH ⇌ 6-phosphonatooxy-D-gluconate + NADP(+) in the intracellular. 6-phospho-D-gluconate:NADP+ 2-oxidoreductase (decarboxylating) (EC 1.1.1.-, 1.1.1.44), encoded by gnd or gndA or MetaCyc_GD36_199999_MONOMER or MetaCyc_GD36_204348_MONOMER.
- H2O + 6-O-phosphono-D-glucono-1,5-lactone ⇌ H(+) + 6-phosphonatooxy-D-gluconate in the intracellular. 6-Phospho-D-glucono-1,5-lactone lactonohydrolase (EC 3.1.1.31), encoded by pgl or MetaCyc_GD36_202142_MONOMER.
- H(+) + 6-phosphonatooxy-D-gluconate + ADP ⇌ ATP + D-gluconate in the intracellular. ATP:D-Gluconate 6-phosphotransferase (EC 2.7.1.12), encoded by SACE_RS16270 or MetaCyc_GD36_203313_MONOMER.
- H2O + D-glucono-1,5-lactone ⇌ H(+) + D-gluconate in the intracellular. D-Glucono-1,5-lactone lactonohydrolase (EC 3.1.1.17), encoded by SACE_RS16720 or SACE_RS18365 or MetaCyc_GD36_203405_MONOMER or MetaCyc_GD36_203743_MONOMER.
- H(+) + 2-dehydro-D-gluconate + NADPH ⇌ D-gluconate + NADP(+) in the intracellular. D-gluconate:NADP+ 2-oxidoreductase (EC 1.1.1.215), encoded by MetaCyc_GD36_202036_MONOMER.
- H(+) + 6-O-phosphono-D-glucono-1,5-lactone + NADPH ⇌ NADP(+) + beta-D-glucose 6-phosphate(2-) in the intracellular. D-glucose-6-phosphate:NADP+ 1-oxidoreductase (EC 1.1.1.49), encoded by zwf or MetaCyc_GD36_202144_MONOMER.
- alpha-D-glucose 6-phosphate(2-) ⇌ beta-D-glucose 6-phosphate(2-) in the intracellular. alpha-D-Glucose 6-phosphate ketol-isomerase (EC 5.1.3.15, 5.3.1.9), encoded by SACE_RS10555.
- H(+) + 6-phospho-2-dehydro-D-gluconate(3-) + NADPH ⇌ 6-phosphonatooxy-D-gluconate + NADP(+) in the intracellular. 6-phospho-D-gluconate:NADP+ 2-oxidoreductase (EC 1.1.1.43), no gene assigned.
- D-glyceraldehyde 3-phosphate + acetaldehyde ⇌ 2-deoxy-D-ribofuranose 5-phosphate(2-) in the intracellular. 2-deoxy-D-ribose-5-phosphate acetaldehyde-lyase (D-glyceraldehyde-3-phosphate-forming) (EC 4.1.2.4), encoded by deoC or MetaCyc_GD36_206429_MONOMER.
- H(+) + 2-deoxy-D-ribofuranose 5-phosphate(2-) + ADP ⇌ ATP + Deoxyribose in the intracellular. R02750 (EC 2.7.1.15), encoded by rbsK or SACE_RS15670.
- 2-deoxy-alpha-D-ribose 1-phosphate(2-) ⇌ 2-deoxy-D-ribofuranose 5-phosphate(2-) in the intracellular. 2-deoxy-D-ribose 1-phosphate 1,5-phosphomutase (EC 5.4.2.7), no gene assigned.
- sedoheptulose 7-phosphate(2-) + D-glyceraldehyde 3-phosphate ⇌ D-xylulose 5-phosphate(2-) + D-ribose 5-phosphate in the intracellular. Sedoheptulose-7-phosphate:D-glyceraldehyde-3-phosphate glycolaldehyde transferase (EC 2.2.1.1), encoded by tkt or SACE_RS16125 or SACE_RS21095 or SACE_RS21100 or SACE_RS27620 or SACE_RS27625 or MetaCyc_GD36_204303_MONOMER or MetaCyc_GD36_205636_MONOMER or MetaCyc_GD36_202147_MONOMER or MetaCyc_GD36_203283_MONOMER or MetaCyc_GD36_204302_MONOMER or MetaCyc_GD36_205637_MONOMER.
- H(+) + AMP + 5-phosphoribosyl diphosphate ⇌ ATP + D-ribose 5-phosphate in the intracellular. ATP:D-ribose-5-phosphate diphosphotransferase (EC 2.7.6.1), encoded by SACE_RS04020 or SACE_RS11705 or MetaCyc_GD36_200811_MONOMER or MetaCyc_GD36_202379_MONOMER.
- H(+) + ADP + D-ribose 5-phosphate ⇌ ATP + beta-D-ribose in the intracellular. ATP:D-ribose 5-phosphotransferase (EC 2.7.1.15), encoded by rbsK or SACE_RS15670.
- D-ribulose 5-phosphate(2-) ⇌ D-ribose 5-phosphate in the intracellular. D-ribose-5-phosphate aldose-ketose-isomerase (EC 5.3.1.20, 5.3.1.6), encoded by SACE_RS06605 or SACE_RS23100 or SACE_RS25160 or MetaCyc_GD36_201340_MONOMER or MetaCyc_GD36_204715_MONOMER or MetaCyc_GD36_205141_MONOMER.
- alpha-D-ribose 1-phosphate(2-) ⇌ D-ribose 5-phosphate in the intracellular. D-Ribose 1,5-phosphomutase (EC 5.4.2.2, 5.4.2.7), no gene assigned.
- D-xylulose 5-phosphate(2-) ⇌ D-ribulose 5-phosphate(2-) in the intracellular. D-Ribulose-5-phosphate 3-epimerase (EC 5.1.3.1), encoded by rpe or MetaCyc_GD36_202107_MONOMER.
- D-xylulose 5-phosphate(2-) + D-erythrose 4-phosphate(2-) ⇌ D-glyceraldehyde 3-phosphate + beta-D-fructofuranose 6-phosphate(2-) in the intracellular. D-Fructose 6-phosphate:D-glyceraldehyde-3-phosphate glycolaldehyde transferase (EC 2.2.1.1), encoded by tkt or SACE_RS16125 or SACE_RS21095 or SACE_RS21100 or SACE_RS27620 or SACE_RS27625 or MetaCyc_GD36_204303_MONOMER or MetaCyc_GD36_205636_MONOMER or MetaCyc_GD36_202147_MONOMER or MetaCyc_GD36_203283_MONOMER or MetaCyc_GD36_204302_MONOMER or MetaCyc_GD36_205637_MONOMER.
- D-erythrose 4-phosphate(2-) + beta-D-fructofuranose 6-phosphate(2-) ⇌ sedoheptulose 7-phosphate(2-) + D-glyceraldehyde 3-phosphate in the intracellular. sedoheptulose-7-phosphate:D-glyceraldehyde-3-phosphate glyceronetransferase (EC 2.2.1.2), encoded by tal or MetaCyc_GD36_202146_MONOMER.
- H2O + acetyl phosphate(2-) + D-glyceraldehyde 3-phosphate ⇌ D-xylulose 5-phosphate(2-) + phosphate in the intracellular. D-Xylulose 5-phosphate D-glyceraldehyde-3-phosphate-lyase (adding phosphate; acetyl-phosphate-forming) (EC 4.1.2.22, 4.1.2.9), encoded by MetaCyc_GD36_201909_MONOMER.
- H(+) + D-fructofuranose 1,6-bisphosphate(4-) + ADP ⇌ ATP + beta-D-fructofuranose 6-phosphate(2-) in the intracellular. ATP:D-fructose-6-phosphate 1-phosphotransferase (EC 2.7.1.11), encoded by SACE_RS08385 or glpX or fbp or MetaCyc_GD36_201699_MONOMER.
- H2O + D-fructofuranose 1,6-bisphosphate(4-) ⇌ beta-D-fructofuranose 6-phosphate(2-) + phosphate in the intracellular. D-Fructose-1,6-bisphosphate 1-phosphohydrolase (EC 3.1.3.11), encoded by glpX or fbp or SACE_RS08385 or MetaCyc_GD36_202400_MONOMER or MetaCyc_GD36_200925_MONOMER or MetaCyc_GD36_204849_MONOMER.
- beta-D-fructofuranose 6-phosphate(2-) ⇌ alpha-D-glucose 6-phosphate(2-) in the intracellular. alpha-D-Glucose 6-phosphate ketol-isomerase (EC 5.3.1.9), encoded by SACE_RS10555 or MetaCyc_GD36_202145_MONOMER.
- H(+) + AMP + D-fructofuranose 1,6-bisphosphate(4-) ⇌ ADP + beta-D-fructofuranose 6-phosphate(2-) in the intracellular. ADP:D-fructose-6-phosphate 1-phosphotransferase (EC 2.7.1.146), encoded by glpX or SACE_RS08385 or fbp.
- H(+) + 2-phospho-D-glycerate + ADP ⇌ D-glycerate + ATP in the intracellular. ATP:(R)-glycerate 2-phosphotransferase (EC 2.7.1.165, 2.7.1.31), no gene assigned.
- H(+) + 6-phospho-2-dehydro-D-gluconate(3-) + ADP ⇌ ATP + 2-dehydro-D-gluconate in the intracellular. ATP:2-dehydro-D-gluconate 6-phosphate (EC 2.7.1.13), no gene assigned.

Genes: fbp, SACE_RS30355, fbaA, MetaCyc_GD36_207036_MONOMER, SACE_RS08385, glpX, MetaCyc_GD36_201699_MONOMER, MetaCyc_GD36_202400_MONOMER, MetaCyc_GD36_200925_MONOMER, MetaCyc_GD36_204849_MONOMER, SACE_RS10555, MetaCyc_GD36_202145_MONOMER, eda, SACE_RS23935, SACE_RS28650, MetaCyc_GD36_201734_MONOMER, MetaCyc_GD36_202603_MONOMER, MetaCyc_GD36_204885_MONOMER, MetaCyc_GD36_205844_MONOMER, rbsK, SACE_RS15670, deoC, MetaCyc_GD36_206429_MONOMER, SACE_RS04020, SACE_RS11705, MetaCyc_GD36_200811_MONOMER, MetaCyc_GD36_202379_MONOMER, tkt, SACE_RS16125, SACE_RS21095, SACE_RS21100, SACE_RS27620, SACE_RS27625, MetaCyc_GD36_204303_MONOMER, MetaCyc_GD36_205636_MONOMER, MetaCyc_GD36_202147_MONOMER, MetaCyc_GD36_203283_MONOMER, MetaCyc_GD36_204302_MONOMER, MetaCyc_GD36_205637_MONOMER, SACE_RS06605, SACE_RS23100, SACE_RS25160, MetaCyc_GD36_201340_MONOMER, MetaCyc_GD36_204715_MONOMER, MetaCyc_GD36_205141_MONOMER, rpe, MetaCyc_GD36_202107_MONOMER, gnd, gndA, MetaCyc_GD36_199999_MONOMER, MetaCyc_GD36_204348_MONOMER, pgl, MetaCyc_GD36_202142_MONOMER, zwf, MetaCyc_GD36_202144_MONOMER, SACE_RS23930, SACE_RS28655, MetaCyc_GD36_204884_MONOMER, MetaCyc_GD36_205845_MONOMER, edd, MetaCyc_GD36_201735_MONOMER, SACE_RS16270, MetaCyc_GD36_203313_MONOMER, SACE_RS16720, SACE_RS18365, MetaCyc_GD36_203405_MONOMER, MetaCyc_GD36_203743_MONOMER, tal, MetaCyc_GD36_202146_MONOMER, MetaCyc_GD36_201909_MONOMER, MetaCyc_GD36_202036_MONOMER

Subsystem: Pentose phosphate pathway